Result_A_niger_iMA871 (ankueken/SCC): Folate one-carbon pool
Organism: an organism or community that the file does not name
5 reactions and 4 genes.

1. Methylenetetrahydrofolate dehydrogenase (NAD+) (101)
   5,10-Methylenetetrahydrofolate + NAD(+) => 5,10-Methenyltetrahydrofolate + NADH
   Genes: g214561

2. Methenyltetrahydrofolate cyclohydrolase (102)
   H2O + 5,10-Methenyltetrahydrofolate => 10-Formyltetrahydrofolate
   Genes: g47150

3. Methenyltetrahydrofolate cyclohydrolase (102_rev)
   10-Formyltetrahydrofolate => H2O + 5,10-Methenyltetrahydrofolate
   Genes: g47150

4. 5-formyltetrahydrofolate deformylase (103)
   H2O + 10-Formyltetrahydrofolate => Tetrahydrofolate + Formate
   Genes: g196101

5. Methylenetetrahydrofolate reductase (NADPH) (104)
   5,10-Methylenetetrahydrofolate + NADPH => 5-Methyltetrahydrofolate + NADP(+)
   Genes: g50057